Lactobacillus brevis WK12 (Tjmoutinho/Lactobacillus): Fatty acid biosynthesis
Organism: Levilactobacillus brevis
18 reactions and 4 genes.
The model file names no subsystems; reactions are grouped by the subsystem or pathway that their identifiers have in BiGG, VMH, KEGG or MetaCyc, so a group may be only a fragment of its pathway.

1. Dodecanoyl-[acyl-carrier protein]:malonyl-CoA C-acyltransferase(decarboxylating, oxoacyl- and enoyl-reducing), EC 1.3.1.9, 2.3.1.86
   NADH + 2 H+ + (2E)-Dodecenoyl-[acp] => NAD + Dodecanoyl-ACP  (cytosol)
   Genes: 1580__SBML_DOT1SBML_DOT__peg_._1191

2. dodecanoyl-[acyl-carrier-protein]:malonyl-[acyl-carrier-protein] C-acyltransferase (decarboxylating), EC 2.3.1.179, 2.3.1.180, 2.3.1.41
   Dodecanoyl-ACP + Malonyl-acyl-carrierprotein- => CO2 + 3-oxotetradecanoyl-acp + ACP  (cytosol)
   Genes: 1580__SBML_DOT1SBML_DOT__peg_._1197 and 1580__SBML_DOT1SBML_DOT__peg_._1201

3. [Acyl-carrier-protein] acetyltransferase
   CoA + H+ + hexadecanoyl-acp <=> Palmitoyl-CoA + ACP  (cytosol)
   Genes: 1580__SBML_DOT1SBML_DOT__peg_._1199

4. Malonyl-CoA:[acyl-carrier-protein] S-malonyltransferase, EC 2.3.1.39, 2.3.1.85, 2.3.1.86
   H+ + Malonyl-CoA + ACP <=> CoA + Malonyl-acyl-carrierprotein-  (cytosol)
   Genes: 1580__SBML_DOT1SBML_DOT__peg_._1199

5. butyryl-[acyl-carrier protein]:malonyl-[acyl-carrier-protein] C-acyltransferase (decarboxylating), EC 2.3.1.179, 2.3.1.180, 2.3.1.41
   Butyryl-ACP + Malonyl-acyl-carrierprotein- => CO2 + 3-Oxohexanoyl-[acp] + ACP  (cytosol)
   Genes: 1580__SBML_DOT1SBML_DOT__peg_._1197 and 1580__SBML_DOT1SBML_DOT__peg_._1201

6. acetyl-CoA:[acyl-carrier-protein] S-acetyltransferase, EC 2.3.1.179, 2.3.1.180, 2.3.1.38
   Acetyl-CoA + ACP <=> CoA + Acetyl-ACP  (cytosol)
   Genes: 1580__SBML_DOT1SBML_DOT__peg_._1197 and 1580__SBML_DOT1SBML_DOT__peg_._1201

7. Acyl-[acyl-carrier-protein]:malonyl-[acyl-carrier-protein] C-acyltransferase (decarboxylating), EC 2.3.1.179, 2.3.1.180, 2.3.1.41
   Malonyl-acyl-carrierprotein- + Acetyl-ACP => CO2 + Acetoacetyl-ACP + ACP  (cytosol)
   Genes: 1580__SBML_DOT1SBML_DOT__peg_._1197 and 1580__SBML_DOT1SBML_DOT__peg_._1201

8. hexanoyl-[acyl-carrier protein]:malonyl-[acyl-carrier-protein] C-acyltransferase (decarboxylating), EC 2.3.1.179, 2.3.1.180, 2.3.1.41
   H+ + Hexanoyl-ACP + Malonyl-acyl-carrierprotein- => CO2 + 3-oxooctanoyl-acp + ACP  (cytosol)
   Genes: 1580__SBML_DOT1SBML_DOT__peg_._1197 and 1580__SBML_DOT1SBML_DOT__peg_._1201

9. Decanoyl-[acyl-carrier protein]:malonyl-[acyl-carrier-protein] C-acyltransferase (decarboxylating), EC 2.3.1.179, 2.3.1.180, 2.3.1.41
   Decanoyl-ACP + Malonyl-acyl-carrierprotein- => CO2 + 3-oxododecanoyl-acp + ACP  (cytosol)
   Genes: 1580__SBML_DOT1SBML_DOT__peg_._1197 and 1580__SBML_DOT1SBML_DOT__peg_._1201

10. Tetradecanoyl-[acyl-carrier protein]:malonyl-[acyl-carrier-protein] C-acyltransferase (decarboxylating), EC 2.3.1.179, 2.3.1.180, 2.3.1.41
   Myristoyl-ACP + Malonyl-acyl-carrierprotein- => CO2 + 3-oxohexadecanoyl-acp + ACP  (cytosol)
   Genes: 1580__SBML_DOT1SBML_DOT__peg_._1197 and 1580__SBML_DOT1SBML_DOT__peg_._1201

11. Octanoyl-[acyl-carrier protein]:malonyl-[acyl-carrier-protein] C-acyltransferase (decarboxylating), EC 2.3.1.179, 2.3.1.180, 2.3.1.41
   Octanoyl-ACP + Malonyl-acyl-carrierprotein- => CO2 + 3-oxodecanoyl-acp + ACP  (cytosol)
   Genes: 1580__SBML_DOT1SBML_DOT__peg_._1197 and 1580__SBML_DOT1SBML_DOT__peg_._1201

12. Decanoyl-[acyl-carrier protein]:malonyl-CoA C-acyltransferase(decarboxylating, oxoacyl- and enoyl-reducing), EC 1.3.1.9, 2.3.1.86
   NADH + 2 H+ + (2E)-Decenoyl-[acp] => NAD + Decanoyl-ACP  (cytosol)
   Genes: 1580__SBML_DOT1SBML_DOT__peg_._1191

13. Butyryl-[acyl-carrier protein]:malonyl-CoA C-acyltransferase(decarboxylating, oxoacyl- and enoyl-reducing), EC 1.3.1.9, 2.3.1.86
   NADH + 2 H+ + But-2-enoyl-[acyl-carrier protein] => NAD + Butyryl-ACP  (cytosol)
   Genes: 1580__SBML_DOT1SBML_DOT__peg_._1191

14. rxn07579, EC 1.3.1.-, 1.3.1.9
   NADH + H+ + (2E)-Octadecenoyl-[acp] <=> NAD + Stearoyl-[acyl-carrier protein]  (cytosol)
   Genes: 1580__SBML_DOT1SBML_DOT__peg_._1191

15. Octanoyl-[acyl-carrier protein]:malonyl-CoA C-acyltransferase(decarboxylating, oxoacyl- and enoyl-reducing), EC 1.3.1.9, 2.3.1.86
   NADH + H+ + (2E)-Octenoyl-[acp] => NAD + Octanoyl-ACP  (cytosol)
   Genes: 1580__SBML_DOT1SBML_DOT__peg_._1191

16. Hexadecanoyl-[acyl-carrier protein]:malonyl-CoA C-acyltransferase(decarboxylating, oxoacyl- and enoyl-reducing), EC 1.3.1.9, 2.3.1.86
   NADH + H+ + (2E)-Hexadecenoyl-[acp] => NAD + hexadecanoyl-acp  (cytosol)
   Genes: 1580__SBML_DOT1SBML_DOT__peg_._1191

17. Tetradecanoyl-[acyl-carrier protein]:malonyl-CoA C-acyltransferase(decarboxylating, oxoacyl- and enoyl-reducing), EC 1.3.1.9, 2.3.1.86
   NADH + 2 H+ + (2E)-Tetradecenoyl-[acp] => NAD + Myristoyl-ACP  (cytosol)
   Genes: 1580__SBML_DOT1SBML_DOT__peg_._1191

18. Hexanoyl-[acyl-carrier protein]:malonyl-CoA C-acyltransferase(decarboxylating, oxoacyl- and enoyl-reducing), EC 1.3.1.9, 2.3.1.86
   NADH + H+ + (2E)-Hexenoyl-[acp] => NAD + Hexanoyl-ACP  (cytosol)
   Genes: 1580__SBML_DOT1SBML_DOT__peg_._1191